# Cardiolipin Biosynthesis CL(a-13:0/i-15:0/i-22:0/i-14:0)[rac] (SMP0508633)

Organism: Mus musculus
Category: Metabolite Pathway / Metabolic

## Summary
Cardiolipin (CL) is an important component of the inner mitochondrial membrane where it constitutes about 20% of the total lipid composition. It is essential for the optimal function of numerous enzymes that are involved in mitochondrial energy metabolism (Wikipedia). Cardiolipin biosynthesis occurs mainly in the mitochondria, but there also exists an alternative synthesis route for CDP-diacylglycerol that takes place in the endoplasmic reticulum. This second route may supplement this pathway. All membrane-localized enzymes are coloured dark green in the image. First, dihydroxyacetone phosphate (or glycerone phosphate) from glycolysis is used by the cytosolic enzyme glycerol-3-phosphate dehydrogenase [NAD(+)] to synthesize sn-glycerol 3-phosphate. Second, the mitochondrial outer membrane enzyme glycerol-3-phosphate acyltransferase esterifies an acyl-group to the sn-1 position of sn-glycerol 3-phosphate to form 1-acyl-sn-glycerol 3-phosphate (lysophosphatidic acid or LPA). Third, the enzyme 1-acyl-sn-glycerol-3-phosphate acyltransferase converts LPA into phosphatidic acid (PA or 1,2-diacyl-sn-glycerol 3-phosphate) by esterifying an acyl-group to the sn-2 position of the glycerol backbone. PA is then transferred to the inner mitochondrial membrane to continue cardiolipin synthesis. Fourth, magnesium-dependent phosphatidate cytidylyltransferase catalyzes the conversion of PA into CDP-diacylglycerol. Fifth, CDP-diacylglycerol--glycerol-3-phosphate 3-phosphatidyltransferase synthesizes phosphatidylglycerophosphate (PGP). Sixth, phosphatidylglycerophosphatase and protein-tyrosine phosphatase dephosphorylates PGP to form phosphatidylglycerol (PG). Last, cardiolipin synthase catalyzes the synthesis of cardiolipin by transferring a phosphatidyl group from a second CDP-diacylglycerol to PG. It requires a divalent metal cation cofactor.

## Reactions among these elements
1. Dihydroxyacetone phosphate + NADH => Glycerol 3-phosphate + NAD; enzyme: Glycerol-3-phosphate dehydrogenase [NAD(+)], cytoplasmic (Gpd1)
2. Anteisotridecanoyl-CoA + Glycerol 3-phosphate => Coenzyme A + LysoPA(a-13:0/0:0); enzyme: Glycerol-3-phosphate acyltransferase
3. LysoPA(a-13:0/0:0) + Isopentadecanoyl-CoA => PA(a-13:0/i-15:0) + Coenzyme A; enzyme: 1-Acyl-sn-glycerol-3-phosphate acyltransferase epsilon
4. Cytidine triphosphate + PA(a-13:0/i-15:0) => Pyrophosphate + CDP-DG(a-13:0/i-15:0); enzyme: Phosphatidate cytidylyltransferase 2
5. CDP-DG(a-13:0/i-15:0) + Glycerol 3-phosphate => PGP(a-13:0/i-15:0) + Cytidine monophosphate; enzyme: CDP-diacylglycerol--glycerol-3-phosphate 3-phosphatidyltransferase, mitochondrial

## Proteins
Glycerol-3-phosphate dehydrogenase [NAD(+)], cytoplasmic (Gpd1, P13707); Glycerol-3-phosphate dehydrogenase [NAD(+)], cytoplasmic (Gpd1, Q5DTS5); 1-Acyl-sn-glycerol-3-phosphate acyltransferase epsilon (Agpat5, Q9D1E8); 1-acyl-sn-glycerol-3-phosphate acyltransferase epsilon (Agpat5, Q8CGN6); Phosphatidate cytidylyltransferase 2 (Cds2, Q99L43); Phosphatidate cytidylyltransferase 2 (Cds2, Q6NSU1); CDP-diacylglycerol--glycerol-3-phosphate 3-phosphatidyltransferase, mitochondrial (Pgs1, Q8BHF7); CDP-diacylglycerol--glycerol-3-phosphate 3-phosphatidyltransferase, mitochondrial (Pgs1, Q8R4R7); Phosphatidylglycerophosphatase and protein-tyrosine phosphatase 1 (Ptpmt1, Q66GT5); Phosphatidylglycerophosphatase and protein-tyrosine phosphatase 1 (Ptpmt1, Q9D622); Glycerol-3-phosphate acyltransferase; Cardiolipin synthase

## Genes in the diagram
Gpam, Crls1

## Metabolites
Anteisotridecanoyl-CoA; CDP-DG(a-13:0/i-15:0); CDP-DG(i-22:0/i-14:0); Coenzyme A; Cytidine monophosphate; Cytidine triphosphate; Dihydroxyacetone phosphate; Glycerol 3-phosphate; Hydrogen Ion; Isopentadecanoyl-CoA; LysoPA(a-13:0/0:0); NAD; NADH; PA(a-13:0/i-15:0); PG(16:0/16:0); PGP(a-13:0/i-15:0); Phosphate; Pyrophosphate; Water

## References
PMID 3027100, PMID 3755721, PMID 3015943, PMID 1721057, PMID 16682971, PMID 16141072